One subsystem of Lactobacillus crispatus strain UMNLC11 (Tjmoutinho/Lactobacillus), a genome-scale metabolic model of Lactobacillus crispatus: 11 reactions and 9 genes.
The model file names no subsystems; reactions are grouped by the subsystem or pathway that their identifiers have in BiGG, VMH, KEGG or MetaCyc, so a group may be only a fragment of its pathway.

- H2O + H+ + Creatinine <=> NH3 + N-Methylhydantoin in the cytosol. Creatinine iminohydrolase (EC 3.5.4.1, 3.5.4.21), encoded by 47770__SBML_DOTLSBML_DOT__peg_._868.
- NH3 + 2,5-Dioxopentanoate => H2O + H+ + 1-Pyrroline-4-hydroxy-2-carboxylate in the cytosol. 1-Pyrroline-4-hydroxy-2-carboxylate aminohydrolase (decyclizing) (EC 3.5.4.22), encoded by 47770__SBML_DOTLSBML_DOT__peg_._870.
- L-Glutamate5-semialdehyde => H2O + H+ + 1-Pyrroline-5-carboxylate in the cytosol. L-glutamate 5-semialdehyde dehydratase (spontaneous), no gene assigned.
- H2O + NADP + gamma-glutamyl-gamma-butyraldehyde => NADPH + 2 H+ + gamma-Glutamyl-GABA in the cytosol. gamma-glutamyl-gamma aminobutyric acid dehydrogenase (EC 1.2.1.-), encoded by 47770__SBML_DOTLSBML_DOT__peg_._1743.
- H2O + L-Arginine => NH3 + Citrulline in the cytosol. L-Arginine iminohydrolase (EC 3.5.3.6), encoded by 47770__SBML_DOTLSBML_DOT__peg_._619 or 47770__SBML_DOTLSBML_DOT__peg_._619.
- H2O + N-Acetylornithine <=> Acetate + Ornithine in the cytosol. N2-Acetyl-L-ornithine amidohydrolase (EC 3.5.1.14, 3.5.1.16), encoded by 47770__SBML_DOTLSBML_DOT__peg_._447.
- Ornithine + H+ => CO2 + Putrescine in the cytosol. L-ornithine carboxy-lyase (putrescine-forming) (EC 4.1.1.17), encoded by 47770__SBML_DOTLSBML_DOT__peg_._1754 or 47770__SBML_DOTLSBML_DOT__peg_._1737.
- Ornithine + Carbamoylphosphate => Phosphate + H+ + Citrulline in the cytosol. Carbamoyl-phosphate:L-ornithine carbamoyltransferase (EC 2.1.3.3), encoded by 47770__SBML_DOTLSBML_DOT__peg_._620 or 47770__SBML_DOTLSBML_DOT__peg_._622.
- H2O + NAD + 4-Aminobutanal => NADH + 2 H+ + GABA in the cytosol. 4-aminobutanal:NAD+ 1-oxidoreductase (EC 1.2.1.-, 1.2.1.19, 1.2.1.3), encoded by 47770__SBML_DOTLSBML_DOT__peg_._1743.
- H2O + NAD + gamma-glutamyl-gamma-butyraldehyde => NADH + 2 H+ + gamma-Glutamyl-GABA in the cytosol. rxn05126 (EC 1.2.1.-), encoded by 47770__SBML_DOTLSBML_DOT__peg_._1743.
- 2 H2O + 2 H+ + N2-Succinyl-L-arginine => CO2 + 2 NH3 + N2-Succinyl-L-ornithine in the cytosol. N2-succinyl-L-arginine iminohydrolase (decarboxylating) (EC 2.6.1.69, 3.5.3.23), encoded by 47770__SBML_DOTLSBML_DOT__peg_._619.

Subsystem: Arginine and proline metabolism